Cardiolipin Biosynthesis CL(i-12:0/a-15:0/i-20:0/i-18:0)[rac] (SMP0363115)

Organism: Homo sapiens
Category: Metabolite Pathway / Metabolic

Summary
Cardiolipin (CL) is an important component of the inner mitochondrial membrane where it constitutes about 20% of the total lipid composition. It is essential for the optimal function of numerous enzymes that are involved in mitochondrial energy metabolism (Wikipedia). Cardiolipin biosynthesis occurs mainly in the mitochondria, but there also exists an alternative synthesis route for CDP-diacylglycerol that takes place in the endoplasmic reticulum. This second route may supplement this pathway. All membrane-localized enzymes are coloured dark green in the image. First, dihydroxyacetone phosphate (or glycerone phosphate) from glycolysis is used by the cytosolic enzyme glycerol-3-phosphate dehydrogenase [NAD(+)] to synthesize sn-glycerol 3-phosphate. Second, the mitochondrial outer membrane enzyme glycerol-3-phosphate acyltransferase esterifies an acyl-group to the sn-1 position of sn-glycerol 3-phosphate to form 1-acyl-sn-glycerol 3-phosphate (lysophosphatidic acid or LPA). Third, the enzyme 1-acyl-sn-glycerol-3-phosphate acyltransferase converts LPA into phosphatidic acid (PA or 1,2-diacyl-sn-glycerol 3-phosphate) by esterifying an acyl-group to the sn-2 position of the glycerol backbone. PA is then transferred to the inner mitochondrial membrane to continue cardiolipin synthesis. Fourth, magnesium-dependent phosphatidate cytidylyltransferase catalyzes the conversion of PA into CDP-diacylglycerol. Fifth, CDP-diacylglycerol--glycerol-3-phosphate 3-phosphatidyltransferase synthesizes phosphatidylglycerophosphate (PGP). Sixth, phosphatidylglycerophosphatase and protein-tyrosine phosphatase dephosphorylates PGP to form phosphatidylglycerol (PG). Last, cardiolipin synthase catalyzes the synthesis of cardiolipin by transferring a phosphatidyl group from a second CDP-diacylglycerol to PG. It requires a divalent metal cation cofactor.

Proteins
Glycerol-3-phosphate dehydrogenase [NAD(+)], cytoplasmic (GPD1, P21695); 1-Acyl-sn-glycerol-3-phosphate acyltransferase epsilon (AGPAT5, Q9NUQ2); Phosphatidate cytidylyltransferase 2 (CDS2, O95674); CDP-diacylglycerol--glycerol-3-phosphate 3-phosphatidyltransferase, mitochondrial (PGS1, Q32NB8); Phosphatidylglycerophosphatase and protein-tyrosine phosphatase 1 (PTPMT1, Q8WUK0); Cardiolipin synthase (CRLS1, Q9UJA2); Glycerol-3-phosphate acyltransferase

Genes in the diagram
GPAM

Metabolites
Anteisopentadecanoyl-CoA; CDP-DG(i-12:0/a-15:0); CDP-DG(i-20:0/i-18:0); Coenzyme A; Cytidine monophosphate; Cytidine triphosphate; Dihydroxyacetone phosphate; Glycerol 3-phosphate; Hydrogen Ion; Isododecanoyl-CoA; LysoPA(i-12:0/0:0); NAD; NADH; PA(i-12:0/a-15:0); PG(16:0/16:0); PGP(i-12:0/a-15:0); Phosphate; Pyrophosphate; Water

Reactions among these elements
1. Dihydroxyacetone phosphate + NADH => Glycerol 3-phosphate + NAD; catalysed by Glycerol-3-phosphate dehydrogenase [NAD(+)], cytoplasmic (GPD1)
2. Isododecanoyl-CoA + Glycerol 3-phosphate => Coenzyme A + LysoPA(i-12:0/0:0); catalysed by Glycerol-3-phosphate acyltransferase (GPAM)
3. LysoPA(i-12:0/0:0) + Anteisopentadecanoyl-CoA => PA(i-12:0/a-15:0) + Coenzyme A; catalysed by 1-Acyl-sn-glycerol-3-phosphate acyltransferase epsilon (AGPAT5)
4. Cytidine triphosphate + PA(i-12:0/a-15:0) => Pyrophosphate + CDP-DG(i-12:0/a-15:0); catalysed by Phosphatidate cytidylyltransferase 2 (CDS2)
5. CDP-DG(i-12:0/a-15:0) + Glycerol 3-phosphate => PGP(i-12:0/a-15:0) + Cytidine monophosphate; catalysed by CDP-diacylglycerol--glycerol-3-phosphate 3-phosphatidyltransferase, mitochondrial (PGS1)

References
PMID 16678169, PMID 21173190, PMID 22409430, PMID 16460752, PMID 24549054, PMID 7772607, PMID 14702039, PMID 17974005